Organism: Bos taurus
Category: Metabolic

Reactions and transport
1. NADH + Dihydroxyacetone phosphate + Hydrogen Ion => NAD + Glycerol 3-phosphate; enzyme: Glycerol-3-phosphate dehydrogenase [NAD(+)], cytoplasmic (GPD1)
2. Decanoyl-CoA + Glycerol 3-phosphate => Coenzyme A + LPA(10:0/0:0); enzyme: Dihydroxyacetone phosphate acyltransferase (GNPAT)
3. Transport: LPA(10:0/0:0) [Mitochondrial Outer Membrane] => LPA(10:0/0:0) [Endoplasmic Reticulum Membrane]
4. Isohexadecanoyl-CoA + LPA(10:0/0:0) => Coenzyme A + PA(10:0/i-16:0); enzyme: 1-acyl-sn-glycerol-3-phosphate acyltransferase alpha (AGPAT1)
5. Water + PA(10:0/i-16:0) => DG(10:0/i-16:0/0:0) + Phosphate; enzyme: Lipin 1 (LPIN1)
6. Isoheneicosanoyl-CoA + DG(10:0/i-16:0/0:0) => Coenzyme A + TG(10:0/i-16:0/i-21:0); enzyme: Diacylglycerol O-acyltransferase 1 (DGAT1)

Linked pathways
Glycolysis via Dihydroxyacetone phosphate

Proteins
Glycerol-3-phosphate dehydrogenase [NAD(+)], cytoplasmic (GPD1, Q5EA88); Dihydroxyacetone phosphate acyltransferase (GNPAT, A4IF87); Lipin 1 (LPIN1, E1BPE8); Diacylglycerol O-acyltransferase 1 (DGAT1, Q8MK44); 1-acyl-sn-glycerol-3-phosphate acyltransferase alpha (AGPAT1, Q95JH2)

Metabolites
Coenzyme A; DG(10:0/i-16:0/0:0); Decanoyl-CoA; Dihydroxyacetone phosphate; Glycerol 3-phosphate; Hydrogen Ion; Isoheneicosanoyl-CoA; Isohexadecanoyl-CoA; LPA(10:0/0:0); NAD; NADH; PA(10:0/i-16:0); Phosphate; TG(10:0/i-16:0/i-21:0); Water

Summary
A triglyceride (TG, triacylglycerol, TAG, or triacylglyceride) is an ester derived from glycerol and three fatty acids. Triglycerides are the main constituents of body fat in humans and other animals, as well as vegetable fat. They are also present in the blood to enable the bidirectional transference of adipose fat and blood glucose from the liver, and are a major component of human skin oils (Wikipedia). De novo biosynthesis of triglycerides is also known as the phosphatidic acid pathway, and it is mainly associated with the liver and adipose tissue. All membrane-localized enzymes are coloured dark green in the image. First, dihydroxyacetone phosphate (or glycerone phosphate) from glycolysis is used by the cytosolic enzyme glycerol-3-phosphate dehydrogenase [NAD(+)] to synthesize sn-glycerol 3-phosphate. Second, the mitochondrial outer membrane enzyme glycerol-3-phosphate acyltransferase esterifies an acyl-group to the sn-1 position of sn-glycerol 3-phosphate to form 1-acyl-sn-glycerol 3-phosphate (lysophosphatidic acid or LPA). The next three steps are localized to the endoplasmic reticulum membrane. The enzyme 1-acyl-sn-glycerol-3-phosphate acyltransferase converts LPA into phosphatidic acid (1,2-diacyl-sn-glycerol 3-phosphate) by esterifying an acyl-group to the sn-2 position of the glycerol backbone. Next, magnesium-dependent phosphatidate phosphatase catalyzes the conversion of phosphatidic acid into diacylglycerol. Last, the enzyme diacylglycerol O-acyltransferase synthesizes triacylglycerol from diacylglycerol and a fatty acyl-CoA.

Pathway: De Novo Triacylglycerol Biosynthesis TG(10:0/i-16:0/i-21:0) (SMP0108888, PW109931)